Fatty Acid Metabolism in an organism or community that the file does not name
Subsystem of GCF_001422545 (apachecolab/GEM-Generation-Pipeline), a genome-scale metabolic model of an organism or community that the file does not name. It holds 11 reactions and 1 gene.
The model file names no subsystems; reactions are grouped by the subsystem or pathway that their identifiers have in BiGG, VMH, KEGG or MetaCyc, so a group may be only a fragment of its pathway.

1. 3 hydroxyacyl CoA dehydratase  3 hydroxy  11Z  octadecenyl CoA
   3 hydroxy 11Z octadecenyl CoA <-> H2O + Trans cis octadeca 2 11 dienoyl CoA  (cytosol)

2. Acyl CoA dehydrogenase  vaccenyl CoA
   FAD + Vaccenyl coenzyme A <-> FADH2 + Trans cis octadeca 2 11 dienoyl CoA  (cytosol)

3. Linoleoyl-CoA hydrolase (18:2(9Z,12Z)), EC 3.1.2.2
   H2O + Linoleic coenzyme A -> CoA + H+ + Linoleic acid (all cis C18:2) n-6  (cytosol)

4. Fatty acid CoA ligase  octadecenoate transport via vectoral Co A coupling
   ATP [cytosol] + CoA [cytosol] + H+ [periplasm] + Vaccenic acid [periplasm] -> AMP [cytosol] + H+ [cytosol] + Diphosphate [cytosol] + Vaccenyl coenzyme A [cytosol]

5. Palmitoyl Coenzyme A Hydrolase
   H2O + Vaccenyl coenzyme A -> CoA + H+ + Vaccenic acid  (cytosol)

6. Fatty acid oxidation (tetradecanoate)
   ATP + 7 CoA + 6 FAD + 6 H2O + 6 NAD+ + Tetradecanoate (n-C14:0) -> 7 Acetyl-CoA + AMP + 6 FADH2 + 6 H+ + 6 NADH + Diphosphate  (cytosol)

7. FAO11
   ATP + 8 CoA + 6 FAD + 7 H2O + Hexadecenoate (n-C16:1) + 7 NAD+ -> 8 Acetyl-CoA + AMP + 6 FADH2 + 7 H+ + 7 NADH + Diphosphate  (cytosol)

8. Fatty acid oxidation (octadecanoate)
   ATP + 9 CoA + 8 FAD + 8 H2O + 8 NAD+ + Octadecanoate (n-C18:0) -> 9 Acetyl-CoA + AMP + 8 FADH2 + 8 H+ + 8 NADH + Diphosphate  (cytosol)

9. 3 hydroxyacyl CoA dehydrogenase  3 oxo  11Z  octadecenyl CoA
   3 hydroxy 11Z octadecenyl CoA + NAD+ -> 3 oxo 11Z octadecenyl CoA + H+ + NADH  (cytosol)

10. Acetyl CoA C acyltransferase  cis hexadec 9 enoyl CoA
   3 oxo 11Z octadecenyl CoA + CoA -> Acetyl-CoA + Hexadecenoyl-CoA (n-C16:1CoA)  (cytosol)

11. Malonyl-CoA Decarboxylase cytoplasmic, EC 4.1.1.9
   H+ + Malonyl CoA -> Acetyl-CoA + CO2  (cytosol)
   Genes: WP_056848568.1